One subsystem of AAA041L13_SEED_model (celawson87/reverseEcology), a genome-scale metabolic model of an organism or community that the file does not name: 7 reactions and 4 genes.
The model file names no subsystems; reactions are grouped by the subsystem or pathway that their identifiers have in BiGG, VMH, KEGG or MetaCyc, so a group may be only a fragment of its pathway.

1. UDPglucose 4-epimerase, EC 5.1.3.2
   UDP-glucose <=> UDP-galactose  (cytosol_0)
   Genes: kb|g.261700.CDS.242

2. UTP:alpha-D-hexose-1-phosphate uridylyltransferase, EC 2.7.7.10
   D-Galactose 1-phosphate + UTP <=> UDP-galactose + PPi  (cytosol_0)
   Genes: kb|g.261700.CDS.243

3. rxn03838, EC 3.2.1.22
   Manninotriose + H2O => Melibiose + Galactose  (cytosol_0)
   Genes: kb|g.261700.CDS.244

4. ATP:D-galactose 1-phosphotransferase, EC 2.7.1.6
   ATP + Galactose <=> D-Galactose 1-phosphate + ADP  (cytosol_0)
   Genes: kb|g.261700.CDS.241

5. alpha-D-Glucoside glucohydrolase, EC 3.2.1.22
   H2O + Melibiose <=> D-Glucose + Galactose  (cytosol_0)
   Genes: kb|g.261700.CDS.244

6. a-galactosidase (stachyose), EC 3.2.1.22
   H2O + Stachyose => Melitose + Galactose  (cytosol_0)
   Genes: kb|g.261700.CDS.244

7. Raffinose galactohydrolase, EC 3.2.1.22
   H2O + Melitose => Sucrose + Galactose  (cytosol_0)
   Genes: kb|g.261700.CDS.244

Subsystem: Galactose metabolism